4 hydroxyphenylacetate catabolism in Streptomyces paucisporeus CGMCC 4 2025
Subsystem of EMBL GEMs Streptomyces paucisporeus CGMCC 4 2025, a genome-scale metabolic model of Streptomyces paucisporeus CGMCC 4 2025. It holds 5 reactions and 3 genes.
The model file names no subsystems; reactions are grouped by the subsystem or pathway that their identifiers have in BiGG, VMH, KEGG or MetaCyc, so a group may be only a fragment of its pathway.

- FADH2 + O2 + 4-Hydroxyphenylacetate => FAD + H2O + 3-4-Dihydroxyphenylacetate in the cytosol. 4 hydroxyphenylacetate 3 monooxygenase FADH2 (EC 1.14.14.9), no gene assigned.
- O2 + 3-4-Dihydroxyphenylacetate => H+ + 2-Hydroxy-5-carboxymethylmuconate-Semialdehyde in the cytosol. 3 4 dihydroxyphenylacetate 2 3 dioxygenase (EC 1.13.11.15), no gene assigned.
- H2O + NAD+ + 2-Hydroxy-5-carboxymethylmuconate-Semialdehyde => 2 H+ + NADH + 5-Carboxymethyl-2-hydroxymuconate in the cytosol. 4 carboxy 2 hydroxymuconate 6 semialdehyde dehydrogenase (EC 1.2.1.60), encoded by WP_073493808.1.
- 5-Carboxymethyl-2-hydroxymuconate => 5-Carboxy-2-oxohept-3-enedioate in the cytosol. 5 carboxymethyl 2 hydroxymuconate delta isomerase (EC 5.3.3.10), no gene assigned.
- H+ + 5-Carboxy-2-oxohept-3-enedioate => CO2 + 2-Hydroxyhepta-2-4-dienedioate in the cytosol. 5 carboxy 2 oxohept 3 enedioate decarboxylation, encoded by WP_073493681.1 or WP_073498370.1.